# Base excision repair - Chlamydia trachomatis RC-J/953
KEGG pathway cthj03410
Organism: Chlamydia trachomatis RC-J/953 (Prokaryotes > Bacteria > Chlamydiota > Chlamydia)
Projected from a reference pathway through KEGG orthologs, so not all of it need apply to this organism.
Class: Genetic Information Processing > Replication and repair

[Genes]
  CTRC953_03675: endonuclease III [K10773; EC 3.2.2.-, 4.2.99.18]
  CTRC953_03190: uracil-DNA glycosylase [K03648; EC 3.2.2.27]
  CTRC953_00555: A/G-specific adenine glycosylase [K03575; EC 3.2.2.31]
  CTRC953_03280: endonuclease IV [K01151; EC 3.1.21.2]
  CTRC953_02330: single-stranded-DNA-specific exonuclease [K07462; EC 3.1.-.-]
  ligA (CTRC953_00765): NAD-dependent DNA ligase LigA [K01972; EC 6.5.1.2]
